One subsystem of SGB_021 (petemeng/metagenomics-best-practices), a genome-scale metabolic model of an organism or community that the file does not name: 47 reactions and 6 genes.

1. Ethanol:NAD+ oxidoreductase, EC 1.1.1.1
   NAD + Ethanol <=> H+ + NADH + Acetaldehyde  (cytosol)
   Genes: SGB_021__k141_46679_16

2. Acetaldehyde:NAD+ oxidoreductase, EC 1.2.1.3
   H2O + NAD + Acetaldehyde => 2 H+ + NADH + Acetate  (cytosol)
   Genes: SGB_021__k141_1197_15 or SGB_021__k141_40548_2 or SGB_021__k141_45155_50

3. Acetaldehyde:NADP+ oxidoreductase, EC 1.2.1.5
   H2O + NADP + Acetaldehyde => 2 H+ + NADPH + Acetate  (cytosol)
   Genes: SGB_021__k141_1197_15 or SGB_021__k141_37564_3 or SGB_021__k141_40548_2 or SGB_021__k141_45155_50 or SGB_021__k141_52083_7

4. 3-aminopropanal:NAD+ oxidoreductase, EC 1.2.1.3
   2 H+ + NADH + beta-Alanine <=> H2O + NAD + 3-Aminopropanal  (cytosol)
   Genes: SGB_021__k141_1197_15 or SGB_021__k141_40548_2 or SGB_021__k141_45155_50

5. Glycerol:NAD+ oxidoreductase, EC 1.1.1.1
   NAD + Glycerol <=> H+ + NADH + D-Glyceraldehyde  (cytosol)
   Genes: SGB_021__k141_46679_16

6. Retinol:NAD+ oxidoreductase, EC 1.1.1.1
   NAD + Retinol <=> H+ + NADH + Retinal  (cytosol)
   Genes: SGB_021__k141_46679_16

7. (R)-Mevalonate:NAD+ oxidoreductase, EC 1.1.1.1
   NADH + Mevaldate => NAD + Mevalonic acid  (cytosol)
   Genes: SGB_021__k141_46679_16

8. Propane-1,3-diol:NAD+ 1-oxidoreductase, EC 1.1.1.1
   H+ + NADH + Propanal <=> NAD + Optal  (cytosol)
   Genes: SGB_021__k141_46679_16

9. Phenylethylalcohol:NAD+ oxidoreductase, EC 1.1.1.1
   NAD + 2-phenylethanol <=> H+ + NADH + alpha-Tolualdehyde  (cytosol)
   Genes: SGB_021__k141_46679_16

10. Phenylacetaldehyde:NAD+ oxidoreductase, EC 1.2.1.39
   H2O + NAD + alpha-Tolualdehyde <=> H+ + NADH + PACT  (cytosol)
   Genes: SGB_021__k141_1197_15 or SGB_021__k141_40548_2 or SGB_021__k141_45155_50

11. Aldehyde:NADP+ oxidoreductase, EC 1.2.1.5
   H2O + NADP + alpha-Tolualdehyde <=> H+ + NADPH + PACT  (cytosol)
   Genes: SGB_021__k141_1197_15 or SGB_021__k141_40548_2 or SGB_021__k141_45155_50

12. 3,4-Dihydroxyphenylacetaldehyde:NAD+ oxidoreductase, EC 1.2.1.3
   H2O + NAD + Protocatechuatealdehyde <=> 2 H+ + NADH + Homoprotocatechuate  (cytosol)
   Genes: SGB_021__k141_1197_15 or SGB_021__k141_40548_2 or SGB_021__k141_45155_50

13. 3,4-Dihydroxyphenylacetaldehyde:NADP+ oxidoreductase, EC 1.2.1.5
   H2O + NADP + Protocatechuatealdehyde <=> 2 H+ + NADPH + Homoprotocatechuate  (cytosol)
   Genes: SGB_021__k141_1197_15 or SGB_021__k141_40548_2 or SGB_021__k141_45155_50

14. 4-Hydroxyphenylethanol:NAD+ oxidoreductase, EC 1.1.1.1
   NAD + Tyrosol <=> H+ + NADH + 4-Hydroxyphenylacetaldehyde  (cytosol)
   Genes: SGB_021__k141_46679_16

15. 4-Hydroxyphenylacetaldehyde:NAD+ oxidoreductase, EC 1.2.1.29
   H2O + NAD + 4-Hydroxyphenylacetaldehyde <=> 2 H+ + NADH + 4-Hydroxyphenylacetate  (cytosol)
   Genes: SGB_021__k141_1197_15 or SGB_021__k141_40548_2 or SGB_021__k141_45155_50

16. 4-Hydroxyphenylacetaldehyde:NADP+ oxidoreductase, EC 1.2.1.5
   H2O + NADP + 4-Hydroxyphenylacetaldehyde <=> 2 H+ + NADPH + 4-Hydroxyphenylacetate  (cytosol)
   Genes: SGB_021__k141_1197_15 or SGB_021__k141_40548_2 or SGB_021__k141_45155_50

17. rxn03282, EC 1.1.1.1
   NAD + 5beta-Cholestane-3alpha,7alpha,26-triol <=> H+ + NADH + 3alpha,7alpha-Dihydroxy-5beta-cholestan-26-al  (cytosol)
   Genes: SGB_021__k141_46679_16

18. 3,4-Dihydroxyphenylethyleneglycol:NAD+ oxidoreductase, EC 1.1.1.1
   NAD + 3,4-Dihydroxyphenylethyleneglycol <=> H+ + NADH + 3,4-Dihydroxymandelaldehyde  (cytosol)
   Genes: SGB_021__k141_46679_16

19. 3,4-Dihydroxymandelaldehyde:NAD+ oxidoreductase, EC 1.2.1.3
   H2O + NAD + 3,4-Dihydroxymandelaldehyde <=> 2 H+ + NADH + Dihydroxymandelic acid  (cytosol)
   Genes: SGB_021__k141_1197_15 or SGB_021__k141_40548_2 or SGB_021__k141_45155_50

20. 3,4-Dihydroxymandelaldehyde:NADP+ oxidoreductase, EC 1.2.1.5
   H2O + NADP + 3,4-Dihydroxymandelaldehyde <=> 2 H+ + NADPH + Dihydroxymandelic acid  (cytosol)
   Genes: SGB_021__k141_1197_15 or SGB_021__k141_40548_2 or SGB_021__k141_45155_50

21. 3-Methoxy-4-hydroxyphenylacetaldehyde:NAD+ oxidoreductase, EC 1.2.1.5
   H2O + NAD + 3-Methoxy-4-hydroxyphenylacetaldehyde <=> 2 H+ + NADH + Homovanillate  (cytosol)
   Genes: SGB_021__k141_1197_15 or SGB_021__k141_40548_2 or SGB_021__k141_45155_50

22. 3-Methoxy-4-hydroxyphenylacetaldehyde:NADP+ oxidoreductase, EC 1.2.1.5
   H2O + NADP + 3-Methoxy-4-hydroxyphenylacetaldehyde <=> 2 H+ + NADPH + Homovanillate  (cytosol)
   Genes: SGB_021__k141_1197_15 or SGB_021__k141_40548_2 or SGB_021__k141_45155_50

23. 3-Methoxy-4-hydroxyphenylglycolaldehyde:NAD+ oxidoreductase, EC 1.2.1.3
   H2O + NAD + 3-Methoxy-4-hydroxyphenylglycolaldehyde <=> 2 H+ + NADH + Vanillylmandelic acid  (cytosol)
   Genes: SGB_021__k141_1197_15 or SGB_021__k141_40548_2 or SGB_021__k141_45155_50

24. 3-Methoxy-4-hydroxyphenylglycolaldehyde:NADP+ oxidoreductase, EC 1.2.1.5
   H2O + NADP + 3-Methoxy-4-hydroxyphenylglycolaldehyde <=> 2 H+ + NADPH + Vanillylmandelic acid  (cytosol)
   Genes: SGB_021__k141_1197_15 or SGB_021__k141_40548_2 or SGB_021__k141_45155_50

25. 3-Methylimidazole acetaldehyde:NAD+ oxidoreductase, EC 1.2.1.5
   H2O + NAD + Methylimidazoleacetaldehyde <=> 2 H+ + NADH + Methylimidazoleacetate  (cytosol)
   Genes: SGB_021__k141_1197_15 or SGB_021__k141_40548_2 or SGB_021__k141_45155_50

26. 3-Methylbutanol:NAD(P) oxidoreductase, EC 1.1.1.1
   NAD + Isoamyl alcohol <=> H+ + NADH + 3-Methylbutanal  (cytosol)
   Genes: SGB_021__k141_46679_16

27. 1-hydroxymethylnaphthalene:NAD+ oxidoreductase, EC 1.1.1.1
   NAD + 1-Naphthalenemethanol <=> H+ + NADH + 1-Naphthaldehyde  (cytosol)
   Genes: SGB_021__k141_46679_16

28. (2-naphthyl)methanol:NAD+ oxidoreductase, EC 1.1.1.1
   NAD + (2-Naphthyl)methanol <=> H+ + NADH + 2-Naphthaldehyde  (cytosol)
   Genes: SGB_021__k141_46679_16

29. Chloral:NAD(P)+ oxidoreductase, EC 1.2.1.5
   NAD + Chloral hydrate => 2 H+ + NADH + Trichloroacetate  (cytosol)
   Genes: SGB_021__k141_1197_15 or SGB_021__k141_40548_2 or SGB_021__k141_45155_50

30. Trichloroethanol:NAD+ oxidoreductase, EC 1.1.1.1
   H+ + NADH + Chloral hydrate => H2O + NAD + Trichloroethanol  (cytosol)
   Genes: SGB_021__k141_46679_16

31. aldehyde dehydrogenase [NAD(P)+], EC 1.2.1.5
   H2O + NAD + Butanal => 2 H+ + NADH + Butyrate  (cytosol)
   Genes: SGB_021__k141_1197_15 or SGB_021__k141_40548_2 or SGB_021__k141_45155_50

32. aldehyde dehydrogenase (indole-3-acetaldehyde, NADP), mitochondrial, EC 1.2.1.5
   H2O + NADP + Indoleacetaldehyde <=> 2 H+ + NADPH + Indoleacetate  (cytosol)
   Genes: SGB_021__k141_1197_15 or SGB_021__k141_40548_2 or SGB_021__k141_45155_50

33. aldehyde dehydrogenase [NAD(P)+], EC 1.2.1.5
   H2O + NAD + Decanal <=> 2 H+ + NADH + Decanoate  (cytosol)
   Genes: SGB_021__k141_1197_15 or SGB_021__k141_40548_2 or SGB_021__k141_45155_50

34. aldehyde dehydrogenase [NAD(P)+], EC 1.2.1.5
   H2O + NAD + Dodecanal <=> 2 H+ + NADH + ddca  (cytosol)
   Genes: SGB_021__k141_1197_15 or SGB_021__k141_40548_2 or SGB_021__k141_45155_50

35. aldehyde dehydrogenase [NAD(P)+], EC 1.2.1.5
   H2O + NAD + tetradecanal <=> 2 H+ + NADH + Myristic acid  (cytosol)
   Genes: SGB_021__k141_1197_15 or SGB_021__k141_40548_2 or SGB_021__k141_45155_50

36. aldehyde dehydrogenase [NAD(P)+], EC 1.2.1.5
   H2O + NAD + pentanal <=> 2 H+ + NADH + Valerate  (cytosol)
   Genes: SGB_021__k141_1197_15 or SGB_021__k141_40548_2 or SGB_021__k141_45155_50

37. aldehyde dehydrogenase [NAD(P)+], EC 1.2.1.5
   H2O + NAD + hexanal <=> 2 H+ + NADH + Hexanoate  (cytosol)
   Genes: SGB_021__k141_1197_15 or SGB_021__k141_40548_2 or SGB_021__k141_45155_50

38. aldehyde dehydrogenase [NAD(P)+], EC 1.2.1.5
   H2O + NAD + Heptanal <=> 2 H+ + NADH + HPA  (cytosol)
   Genes: SGB_021__k141_1197_15 or SGB_021__k141_40548_2 or SGB_021__k141_45155_50

39. aldehyde dehydrogenase [NAD(P)+], EC 1.2.1.5
   H2O + NAD + nonanal <=> 2 H+ + NADH + Nonanoate  (cytosol)
   Genes: SGB_021__k141_1197_15 or SGB_021__k141_40548_2 or SGB_021__k141_45155_50

40. alcophosphamide:NAD+ oxidoreductase, EC 1.1.1.1
   H+ + NADH + Aldophosphamide <=> NAD + Alcophosphamide  (cytosol)
   Genes: SGB_021__k141_46679_16

41. carboxyphosphamide:NAD+ oxidoreductase, EC 1.2.1.5
   H2O + NAD + Aldophosphamide <=> 2 H+ + NADH + Carboxyphosphamide  (cytosol)
   Genes: SGB_021__k141_1197_15 or SGB_021__k141_40548_2 or SGB_021__k141_45155_50

42. carboxyphosphamide:NADP+ oxidoreductase, EC 1.2.1.5
   H2O + NADP + Aldophosphamide <=> 2 H+ + NADPH + Carboxyphosphamide  (cytosol)
   Genes: SGB_021__k141_1197_15 or SGB_021__k141_40548_2 or SGB_021__k141_45155_50

43. 2-phenyl-1,3-propanediol monocarbamate:NAD+ oxidoreductase, EC 1.1.1.1
   NAD + 2-Phenyl-1,3-propanediol monocarbamate <=> H+ + NADH + 3-Carbamoyl-2-phenylpropionaldehyde  (cytosol)
   Genes: SGB_021__k141_46679_16

44. 3-carbamoyl-2-phenylpropionaldehyde:NAD+ oxidoreductase, EC 1.2.1.5
   H2O + NAD + 3-Carbamoyl-2-phenylpropionaldehyde <=> 2 H+ + NADH + 3-Carbamoyl-2-phenylpropionic acid  (cytosol)
   Genes: SGB_021__k141_1197_15 or SGB_021__k141_40548_2 or SGB_021__k141_45155_50

45. 4-hydroxy-5-phenyltetrahydro-1,3-oxazin-2-one:NAD+ oxidoreductase, EC 1.1.1.1
   NAD + 4-Hydroxy-5-phenyltetrahydro-1,3-oxazin-2-one <=> H+ + NADH + 5-Phenyl-1,3-oxazinane-2,4-dione  (cytosol)
   Genes: SGB_021__k141_46679_16

46. trans-3-Chloro-2-propene-1-ol:NAD+ oxidoreductase, EC 1.1.1.1
   NAD + trans-3-Chloro-2-propene-1-ol <=> H+ + NADH + 3-Chloroallyl aldehyde  (cytosol)
   Genes: SGB_021__k141_46679_16

47. cis-3-Chloro-2-propene-1-ol:NAD+ oxidoreductase, EC 1.1.1.1
   NAD + cis-3-Chloro-2-propene-1-ol <=> H+ + NADH + cis-3-Chloroallyl aldehyde  (cytosol)
   Genes: SGB_021__k141_46679_16

Genes: SGB_021__k141_1197_15, SGB_021__k141_40548_2, SGB_021__k141_45155_50, SGB_021__k141_37564_3, SGB_021__k141_52083_7, SGB_021__k141_46679_16

Subsystem: L-tryptophan degradation V (side chain pathway)